AGORA2 Acinetobacter radioresistens SK82: Vitamin B2 metabolism
Organism: Acinetobacter radioresistens SK82
13 reactions and 19 genes.

- D-ribulose 5-phosphate(2-) → 3,4-dihydroxy-2-butanone 4-phosphate + Formate + H+ in the cytosol. 3,4-Dihydroxy-2-butanone-4-phosphate synthase (EC 4.1.99.12), encoded by 596318.3."59_6.peg or 596318.3.766_6".peg.
- 4-(1-D-Ribitylamino)-5-aminouracil + 3,4-dihydroxy-2-butanone 4-phosphate → 6,7-Dimethyl-8-(1-D-ribityl)lumazine + 2 H2O + phosphate in the cytosol. riboflavin synthase (EC 2.5.1.9), encoded by 596318.3.58_8.peg.
- 2 6,7-Dimethyl-8-(1-D-ribityl)lumazine → 4-(1-D-Ribitylamino)-5-aminouracil + Riboflavin in the cytosol. riboflavin synthase (EC 2.5.1.9), encoded by 596318.3.2767_10.peg.
- ATP + Riboflavin → ADP + FMN + H+ in the cytosol. Riboflavin Kinase (EC 2.7.1.26), encoded by 596318.3.2469_19_17.peg.
- ATP + FMN + H+ → FAD + Diphosphate in the cytosol. FMN Adenylyltransferase (EC 2.7.7.2), encoded by 596318.3.2469_19_17.peg.
- FMN + H+ + NADH → Reduced FMN + NAD+ in the cytosol. FMN reductase (EC 1.5.1.29), encoded by ACIRA0001_RS11030 or WP_005017880.1.
- 2,5-Diamino-6-(ribosylamino)-4-(3H)-pyrimidinone 5-phosphate + H2O + H+ → 5-Amino-6-(5-phosphoribosylamino)uracil + Ammonium in the cytosol. diaminohydroxyphosphoribosylaminopryrimidine deaminase (25drapp) (EC 3.5.4.26), encoded by 596318.3.2769_2_5.peg.
- 5-Amino-6-(5-phosphoribosylamino)uracil + H+ + NADPH → 5-Amino-6-(5-phosphoribitylamino)uracil + NADP+ in the cytosol. 5-amino-6-(5-phosphoribosylamino)uracil reductase (EC 1.1.1.193), encoded by 596318.3.2769_2_5.peg.
- 5-Amino-6-(5-phosphoribitylamino)uracil + H2O → 4-(1-D-Ribitylamino)-5-aminouracil + phosphate in the cytosol. pyrimidine phosphatase (EC 3.1.3.-), encoded by WP_005018839.1.
- 4 Fe2+ + 4 H+ + O2 → 4 Fe3+ + 2 H2O in the cytosol. Ferroxidase (EC 1.16.3.1), encoded by ACIRA0001_RS05180.
- GTP + 3 H2O → 2,5-Diamino-6-hydroxy-4-(5-phosphoribosylamino)-pyrimidine + Formate + 2 H+ + Diphosphate in the cytosol. GTP cyclohydrolase II (EC 3.5.4.25), encoded by 596318.3."1700.peg or 596318.3.59_6".peg.
- 2,5-Diamino-6-hydroxy-4-(5-phosphoribosylamino)-pyrimidine + H2O + H+ → 5-Amino-6-(5-phosphoribosylamino)uracil + Ammonium in the cytosol. diaminohydroxyphosphoribosylaminopyrimidine deaminase (EC 3.5.4.26), encoded by ((ACIRA0001_RS14385 or WP_005025627.1) and ACIRA0001_RS14385) or (ACIRA0001_RS13025 or WP_005017555.1).
- ATP + GTP → AMP + Guanosine 3-diphosphate 5-triphosphate + H+ in the cytosol. GTP diphosphokinase (EC 2.7.6.5), encoded by ACIRA0001_RS13740 or ACIRA0001_RS10485 or DOM24_RS02440.

Genes: 596318.3.2769_2_5.peg, 596318.3."59_6.peg, 596318.3.766_6".peg, ACIRA0001_RS14385, WP_005025627.1, ACIRA0001_RS13025, WP_005017555.1, ACIRA0001_RS05180, 596318.3.2469_19_17.peg, ACIRA0001_RS11030, WP_005017880.1, 596318.3."1700.peg, 596318.3.59_6".peg, ACIRA0001_RS13740, ACIRA0001_RS10485, DOM24_RS02440, WP_005018839.1, 596318.3.58_8.peg, 596318.3.2767_10.peg